Beta-alanine metabolism in Staphylococcus aureus subsp aureus CIG1500
Subsystem of AGORA2 Staphylococcus aureus subsp aureus CIG1500, a genome-scale metabolic model of Staphylococcus aureus subsp aureus CIG1500, version 2.01. It holds 4 reactions and 3 genes.

- 4-Aminobutanal + Water + Nicotinamide adenine dinucleotide → 4-Aminobutanoate + 2 proton + Nicotinamide adenine dinucleotide - reduced in the cytosol. Aminobutyraldehyde Dehydrogenase (EC 1.2.1.-, 1.2.1.19, 1.2.1.3), encoded by DH58_RS13155 or DH58_RS18980.
- 4-Aminobutanal + Water + Nicotinamide adenine dinucleotide phosphate ⇌ 4-Aminobutanoate + 2 proton + Nicotinamide adenine dinucleotide phosphate - reduced in the cytosol. 4-Aminobutyraldehyde:nad[c]+ oxidoreductase (EC 1.2.1.3), encoded by DH58_RS18980 or DH58_RS13155.
- L-aspartate + proton → beta-alanine + Carbon dioxide in the cytosol. Aspartate 1-Decarboxylase (EC 4.1.1.11, 4.1.1.15), encoded by 931437.3.591.peg.
- beta-Aminopropion aldehyde + Water + Nicotinamide adenine dinucleotide → beta-alanine + 2 proton + Nicotinamide adenine dinucleotide - reduced in the cytosol. Beta-Aminopropion Aldehyde:NAD+ Oxidoreductase, encoded by DH58_RS18980 or DH58_RS13155.